Peptide metabolism in Salmonella enterica subsp enterica serovar Enteritidis str P125109
Subsystem of AGORA2 Salmonella enterica subsp enterica serovar Enteritidis str P125109, a genome-scale metabolic model of Salmonella enterica subsp enterica serovar Enteritidis str P125109, version 2.01. It holds 18 reactions and 7 genes.

1. Hydrolysis of L-alanyl-L-aspartate (ALAASP1c), EC 3.4.11.23
   L-alanyl-L-aspartate + H2O <-> L-alanine + L-aspartate  (cytosol)
   Genes: SEN_RS01115 or SEN_RS21990 or SEN_RS04765 or SEN_RS01535 or SEN_RS04095 or SEN_RS13090 or (SEN_RS04095 or SEN_RS22205)
   MetaNetX MNXR63966

2. Hydrolysis of L-alanyl-L-glutamine (ALAGLN1c), EC 3.4.11.23
   L-alanyl-L-glutamine + H2O <-> L-alanine + L-glutamine  (cytosol)
   Genes: SEN_RS01115 or SEN_RS21990 or SEN_RS04765 or SEN_RS01535 or SEN_RS04095 or SEN_RS13090 or (SEN_RS04095 or SEN_RS22205)
   MetaNetX MNXR63967

3. Hydrolysis of L-alanyl-L-glutamate (ALAGLU1c), EC 3.4.11.23
   L-alanyl-L-glutamate + H2O <-> L-alanine + L-glutamate  (cytosol)
   Genes: SEN_RS01115 or SEN_RS21990 or SEN_RS04765 or SEN_RS01535 or SEN_RS04095 or SEN_RS13090 or (SEN_RS04095 or SEN_RS22205)
   MetaNetX MNXR46338

4. Hydrolysis of L-alanylglycine (ALAGLY1c), EC 3.4.11.23
   L-alanylglycine + H2O <-> L-alanine + Glycine  (cytosol)
   Genes: SEN_RS01115 or SEN_RS21990 or SEN_RS04765 or SEN_RS01535 or SEN_RS04095 or SEN_RS13090 or (SEN_RS22205 or SEN_RS04095)
   MetaNetX MNXR63968

5. Hydrolysis of L-alanyl-L-histidine (ALAHIS1c), EC 3.4.11.23
   L-alanyl-L-histidine + H2O <-> L-alanine + L-histidine  (cytosol)
   Genes: SEN_RS01115 or SEN_RS21990 or SEN_RS04765 or SEN_RS01535 or SEN_RS04095 or SEN_RS13090 or (SEN_RS04095 or SEN_RS22205)
   MetaNetX MNXR63969

6. Hydrolysis of L-alanyl-L-leucine (ALALEU1c), EC 3.4.11.23
   L-alanyl-L-leucine + H2O <-> L-alanine + L-leucine  (cytosol)
   Genes: SEN_RS01115 or SEN_RS21990 or SEN_RS04765 or SEN_RS01535 or SEN_RS04095 or SEN_RS13090 or (SEN_RS22205 or SEN_RS04095)
   MetaNetX MNXR14387

7. Hydrolysis of L-alanyl-L-threonine (ALATHR1c), EC 3.4.11.23
   L-alanyl-L-threonine + H2O <-> L-alanine + L-threonine  (cytosol)
   Genes: SEN_RS01115 or SEN_RS21990 or SEN_RS04765 or SEN_RS01535 or SEN_RS04095 or SEN_RS13090 or (SEN_RS04095 or SEN_RS22205)
   MetaNetX MNXR80879

8. Hydrolysis of L-methionyl-L-alanine (METALA1c), EC 3.4.11.23
   H2O + L-methionyl-L-alanine <-> L-alanine + L-methionine  (cytosol)
   Genes: SEN_RS01115 or SEN_RS21990 or SEN_RS04765 or SEN_RS01535 or SEN_RS04095 or SEN_RS13090 or (SEN_RS22205 or SEN_RS04095)
   MetaNetX MNXR80876

9. Hydrolysis of Glycyl-L-methionine (GLYMET1c), EC 3.4.11.23
   Glycyl-L-methionine + H2O <-> Glycine + L-methionine  (cytosol)
   Genes: SEN_RS01115 or SEN_RS21990 or SEN_RS04765 or SEN_RS01535 or SEN_RS04095 or SEN_RS13090 or (SEN_RS22205 or SEN_RS04095)
   MetaNetX MNXR63965

10. Hydrolysis of Glycyl-L-asparagine (GLYASN1c), EC 3.4.11.23
   Glycyl-L-asparagine + H2O <-> L-asparagine + Glycine  (cytosol)
   Genes: SEN_RS01115 or SEN_RS21990 or SEN_RS04765 or SEN_RS01535 or SEN_RS04095 or SEN_RS13090 or (SEN_RS22205 or SEN_RS04095)
   MetaNetX MNXR63971

11. Hydrolysis of Glycyl-L-aspartate (GLYASP1c), EC 3.4.11.23
   Glycyl-L-aspartate + H2O <-> L-aspartate + Glycine  (cytosol)
   Genes: SEN_RS01115 or SEN_RS21990 or SEN_RS04765 or SEN_RS01535 or SEN_RS04095 or SEN_RS13090 or (SEN_RS22205 or SEN_RS04095)
   MetaNetX MNXR63975

12. Hydrolysis of Glycyl-L-glutamine (GLYGLN1c), EC 3.4.11.23
   Glycyl-L-glutamine + H2O <-> L-glutamine + Glycine  (cytosol)
   Genes: SEN_RS01115 or SEN_RS21990 or SEN_RS04765 or SEN_RS01535 or SEN_RS04095 or SEN_RS13090 or (SEN_RS22205 or SEN_RS04095)
   MetaNetX MNXR63972

13. Hydrolysis of Glycyl-L-glutamate (GLYGLU1c), EC 3.4.11.23
   Glycyl-L-glutamate + H2O <-> L-glutamate + Glycine  (cytosol)
   Genes: SEN_RS01115 or SEN_RS21990 or SEN_RS04765 or SEN_RS01535 or SEN_RS04095 or SEN_RS13090 or (SEN_RS04095 or SEN_RS22205)
   MetaNetX MNXR63973

14. Hydrolysis of Glycylleucine (GLYLEUHYDROc), EC 3.4.11.2
   Glycylleucine + H2O <-> Glycine + L-leucine  (cytosol)
   Genes: SEN_RS01115 or SEN_RS21990 or SEN_RS04765 or SEN_RS01535 or SEN_RS04095 or SEN_RS13090 or (SEN_RS04095 or SEN_RS22205)
   MetaNetX MNXR100349

15. Hydrolysis of Glycylphenylalanine (GLYPHEHYc), EC 3.4.11.2
   Glycylphenylalanine + H2O <-> Glycine + L-phenylalanine  (cytosol)
   Genes: SEN_RS01115 or SEN_RS21990 or SEN_RS04765 or SEN_RS01535 or SEN_RS04095 or SEN_RS13090 or (SEN_RS04095 or SEN_RS22205)
   MetaNetX MNXR100357

16. Hydrolysis of Prolylglycine (GLYPROPRO1c), EC 3.4.13.18
   Glycylproline + H2O <-> Glycine + L-proline  (cytosol)
   Genes: SEN_RS01115 or SEN_RS21990 or SEN_RS04765 or SEN_RS01535 or SEN_RS04095 or SEN_RS13090 or (SEN_RS22205 or SEN_RS04095)
   MetaNetX MNXR100360

17. Hydrolysis of Glycyl-L-tyrosine (GLYTYR1c), EC 3.4.11.23
   Glycyl-L-tyrosine + H2O <-> Glycine + L-tyrosine  (cytosol)
   Genes: SEN_RS01115 or SEN_RS21990 or SEN_RS04765 or SEN_RS01535 or SEN_RS04095 or SEN_RS13090 or (SEN_RS22205 or SEN_RS04095)
   MetaNetX MNXR29607

18. Gly-Cys aminopeptidase (AMPTASEGC)
   Gly-Cys + H2O -> L-cysteine + Glycine  (cytosol)
   Genes: SEN_RS01115 or SEN_RS21990 or SEN_RS04765 or SEN_RS01535 or SEN_RS04095 or SEN_RS13090 or (SEN_RS04095 or SEN_RS22205)
   MetaNetX MNXR29604